Inositol phosphate metabolism in Anaplasma marginale (strain Florida)
Subsystem of Path2Models BMID000000140954, a genome-scale metabolic model of Anaplasma marginale (strain Florida). It holds 4 reactions and 2 genes.
The model assigns no subsystems; reactions are grouped by the KEGG pathway of their KEGG reaction, so a group may be only a fragment of its pathway. Arrows are two-way because the pipeline did not curate directions.

1. D-glyceraldehyde-3-phosphate aldose-ketose-isomerase, EC 5.3.1.1
   glycerone phosphate <=> D-glyceraldehyde 3-phosphate  (intracellular)
   Genes: AMF_RS07155 [AMF_416]

2. 1D-myo-Inositol 4-phosphate phosphohydrolase, EC 3.1.3.25
   H2O + 1D-myo-inositol 4-phosphate(2-) <=> myo-inositol + phosphate  (intracellular)
   Genes: AMF_RS06805 [AMF_346]

3. 1D-myo-Inositol 3-phosphate phosphohydrolase, EC 3.1.3.25
   H2O + 1D-myo-inositol 3-phosphate(2-) <=> myo-inositol + phosphate  (intracellular)
   Genes: AMF_RS06805 [AMF_346]

4. 1D-myo-Inositol 1-phosphate phosphohydrolase, EC 3.1.3.25
   H2O + 1D-myo-inositol 1-phosphate(2-) <=> myo-inositol + phosphate  (intracellular)
   Genes: AMF_RS06805 [AMF_346]